One subsystem of AGORA2 Escherichia coli EC4402, a genome-scale metabolic model of Escherichia coli EC4402, version 2.01: 4 reactions and 7 genes.

reaction | equation | compartment | EC | gene rule | PMID
4 hydroxybenzoate carboxy lyase phenol forming | 4-hydroxybenzoate + H+ <-> CO2 + Phenol | cytosol | - | ECEC4402_RS27630 | -
4-Nitrophenyl phosphate phosphohydrolase | 4-nitrophenyl phosphate(2-) + H2O -> H+ + phosphate + 4-Hydroxynitrobenzene, p-Nitrophenol | cytosol | 3.1.3.1, 3.1.3.2, 3.1.3.41 | (WP_001301493.1 or ECEC4402_RS02950) or (WP_000985542.1 or WP_000114286.1) | -
ATP:anthranilate N-adenylyltransferase | anthranilate + ATP <-> N-Adenylylanthranilate + Diphosphate | cytosol | - | ECEC4402_RS01475 | -
Acylamide aminohydrolase | Benzamide + H2O -> benzoate + Ammonium | cytosol | 3.5.1.4 | ECEC4402_RS01965 | -

Genes: ECEC4402_RS27630, WP_001301493.1, ECEC4402_RS02950, WP_000985542.1, WP_000114286.1, ECEC4402_RS01475, ECEC4402_RS01965

Subsystem: Aminobenzoate degradation